L_lactis_NZ9000 (DriesClose/Validation-PaRMMoSaHN): ceramide and sphingolipid recycling and degradation (yeast)
Organism: an organism or community that the file does not name
57 reactions and 2 genes.

1. 2,5-dioxopentanoate:NADP+ 5-oxidoreductase (rxn00196_c0), EC 1.2.1.3, 1.1.1.70
   H2O + NADP + 2,5-Dioxopentanoate ⇌ 2 H+ + 2-Oxoglutarate + NADPH  (cytosol)
   Genes: KDHFCO_12640
   KEGG R00264; MetaNetX MNXR106443

2. Acetaldehyde:NAD+ oxidoreductase (rxn00506_c0), EC 1.2.1.3, 1.1.1.70
   H2O + NAD + Acetaldehyde → 2 H+ + NADH + Acetate  (cytosol)
   Genes: KDHFCO_12640
   KEGG R00710; MetaNetX MNXR95749

3. 3-aminopropanal:NAD+ oxidoreductase (rxn00653_c0), EC 1.2.1.3, 1.1.1.70
   2 H+ + NADH + beta-Alanine ⇌ H2O + NAD + 3-Aminopropanal  (cytosol)
   Genes: KDHFCO_12640
   KEGG R00904; MetaNetX MNXR95748

4. Butanoate:CoA ligase (AMP-forming) (rxn00873_c0), EC 6.2.1.2, 6.2.1.3
   ATP + CoA + Butyrate → PPi + H+ + AMP + Butyryl-CoA  (cytosol)
   Genes: KDHFCO_09475
   KEGG R01176; MetaNetX MNXR106852

5. Palmitate:CoA ligase (AMP-forming) (rxn00947_c0), EC 6.2.1.2, 6.2.1.3
   ATP + CoA + Palmitate → PPi + H+ + AMP + Palmitoyl-CoA  (cytosol)
   Genes: KDHFCO_09475
   KEGG R01280; MetaNetX MNXR99153

6. D-Glyceraldehyde:NAD+ oxidoreductase (rxn01286_c0), EC 1.2.1.3, 1.1.1.70
   H2O + NAD + D-Glyceraldehyde → 2 H+ + NADH + Glycerate  (cytosol)
   Genes: KDHFCO_12640
   KEGG R01752; MetaNetX MNXR100310

7. 4-Aminobutyraldehyde:NAD+ oxidoreductase (rxn01459_c0), EC 1.2.1.3, 1.1.1.70
   H2O + NADP + 4-Aminobutanal → 2 H+ + NADPH + GABA  (cytosol)
   Genes: KDHFCO_12640
   KEGG R01986; MetaNetX MNXR94991

8. 4-aminobutanal:NAD+ 1-oxidoreductase (rxn01851_c0), EC 1.2.1.3, 1.1.1.70
   H2O + NAD + 4-Aminobutanal → 2 H+ + NADH + GABA  (cytosol)
   Genes: KDHFCO_12640
   KEGG R02549; MetaNetX MNXR95191

9. Indole-3-acetaldehyde:NAD+ oxidoreductase (rxn01937_c0), EC 1.2.1.3, 1.1.1.70
   H2O + NAD + Indoleacetaldehyde ⇌ 2 H+ + NADH + Indoleacetate  (cytosol)
   Genes: KDHFCO_12640
   KEGG R02678; MetaNetX MNXR95744

10. 2-Propyn-1-al:NAD+ oxidoreductase (rxn02106_c0), EC 1.2.1.3, 1.1.1.70
   H2O + NAD + 2-Propyn-1-al ⇌ 2 H+ + NADH + Propynoate  (cytosol)
   Genes: KDHFCO_12640
   KEGG R02940; MetaNetX MNXR107839

11. D-Glucuronolactone:NAD+ oxidoreductase (rxn02122_c0), EC 1.2.1.3, 1.1.1.70
   2 H2O + NAD + Glucurone → 3 H+ + NADH + D-Glucarate  (cytosol)
   Genes: KDHFCO_12640
   KEGG R02957; MetaNetX MNXR95753

12. 4-Trimethylammoniobutanal:NAD+ 1-oxidoreductase (rxn02350_c0), EC 1.2.1.3, 1.1.1.70
   H2O + NAD + 4-Trimethylammoniobutanal ⇌ 2 H+ + NADH + gamma-butyrobetaine  (cytosol)
   Genes: KDHFCO_12640
   KEGG R03283; MetaNetX MNXR108074

13. 3,4-Dihydroxyphenylacetaldehyde:NAD+ oxidoreductase (rxn02364_c0), EC 1.2.1.3, 1.1.1.70
   H2O + NAD + Protocatechuatealdehyde ⇌ 2 H+ + NADH + Homoprotocatechuate  (cytosol)
   Genes: KDHFCO_12640
   KEGG R03300; MetaNetX MNXR94831

14. (S)-Methylmalonate semialdehyde:NAD+ oxidoreductase (rxn02729_c0), EC 1.2.1.3, 1.1.1.70
   H2O + NAD + 3-Oxo-2-methylpropanoate ⇌ 2 H+ + NADH + Methylmalonate  (cytosol)
   Genes: KDHFCO_12640

15. Imidazole acetaldehyde:NAD+ oxidoreductase (rxn02853_c0), EC 1.2.1.3, 1.1.1.70
   H2O + NAD + Imidazole acetaldehyde ⇌ 2 H+ + NADH + 4-Imidazoleacetate  (cytosol)
   Genes: KDHFCO_12640
   KEGG R04065; MetaNetX MNXR95745

16. 3alpha,7alpha-Dihydroxy-5beta-cholestan-26-al:NAD+ oxidoreductase (rxn03106_c0), EC 1.2.1.3, 1.1.1.70
   H2O + NAD + 3alpha,7alpha-Dihydroxy-5beta-cholestan-26-al ⇌ 2 H+ + NADH + 3alpha,7alpha-Dihydroxy-5beta-cholestanate  (cytosol)
   Genes: KDHFCO_12640
   KEGG R04506; MetaNetX MNXR108934

17. 3,4-Dihydroxymandelaldehyde:NAD+ oxidoreductase (rxn03335_c0), EC 1.2.1.3, 1.1.1.70
   H2O + NAD + 3,4-Dihydroxymandelaldehyde ⇌ 2 H+ + NADH + Dihydroxymandelic acid  (cytosol)
   Genes: KDHFCO_12640
   KEGG R04882; MetaNetX MNXR109188

18. 3-Methoxy-4-hydroxyphenylglycolaldehyde:NAD+ oxidoreductase (rxn03343_c0), EC 1.2.1.3, 1.1.1.70
   H2O + NAD + 3-Methoxy-4-hydroxyphenylglycolaldehyde ⇌ 2 H+ + NADH + Vanillylmandelic acid  (cytosol)
   Genes: KDHFCO_12640
   KEGG R04891; MetaNetX MNXR109196

19. 5-Hydroxyindoleacetaldehyde:NAD+ oxidoreductase (rxn03354_c0), EC 1.2.1.3, 1.1.1.70
   H2O + NAD + 5-Hydroxyindoleacetaldehyde ⇌ 2 H+ + NADH + 5-Hydroxyindoleacetate  (cytosol)
   Genes: KDHFCO_12640
   KEGG R04903; MetaNetX MNXR109205

20. N4-Acetylaminobutanal:NAD+ oxidoreductase (rxn03423_c0), EC 1.2.1.3, 1.1.1.70
   H2O + NAD + N4-Acetylaminobutanal ⇌ 2 H+ + NADH + 4-Acetamidobutanoate  (cytosol)
   Genes: KDHFCO_12640
   KEGG R05050; MetaNetX MNXR101805

21. Chloroacetaldehyde:NAD+ oxidoreductase (rxn03598_c0), EC 1.2.1.3, 1.1.1.70
   H2O + NAD + 2-Chloroethanal ⇌ 2 H+ + NADH + Chloroacetic acid  (cytosol)
   Genes: KDHFCO_12640
   KEGG R05286; MetaNetX MNXR109457

22. Aldehyde:NAD+ oxidoreductase (rxn04234_c0), EC 1.2.1.3, 1.1.1.70
   H2O + NAD + Perillaldehyde ⇌ 2 H+ + NADH + Perillic acid  (cytosol)
   Genes: KDHFCO_12640
   KEGG R06366; MetaNetX MNXR110183

23. FACOAL140(ISO) (rxn05247_c0), EC 6.2.1.2, 6.2.1.3
   ATP + CoA + fa1 → PPi + AMP + fa1coa  (cytosol)
   Genes: KDHFCO_09475

24. FACOAL150(anteiso) (rxn05248_c0), EC 6.2.1.2, 6.2.1.3
   ATP + CoA + fa4 → PPi + AMP + fa4coa  (cytosol)
   Genes: KDHFCO_09475

25. FACOAL150(ISO) (rxn05249_c0), EC 6.2.1.2, 6.2.1.3
   ATP + CoA + fa3 → PPi + AMP + fa3coa  (cytosol)
   Genes: KDHFCO_09475

26. FACOAL160(ISO) (rxn05250_c0), EC 6.2.1.2, 6.2.1.3
   ATP + CoA + fa6 → PPi + AMP + fa6coa  (cytosol)
   Genes: KDHFCO_09475

27. FACOAL170(anteiso) (rxn05251_c0), EC 6.2.1.2, 6.2.1.3
   ATP + CoA + fa12 → PPi + AMP + fa12coa  (cytosol)
   Genes: KDHFCO_09475

28. FACOAL170(ISO) (rxn05252_c0), EC 6.2.1.2, 6.2.1.3
   ATP + CoA + fa11 → PPi + AMP + fa11coa  (cytosol)
   Genes: KDHFCO_09475

29. acyl-coenzyme A ligase (rxn05736_c0), EC 6.2.1.2, 6.2.1.3
   ATP + CoA + Myristic acid → PPi + H+ + AMP + Myristoyl-CoA  (cytosol)
   Genes: KDHFCO_09475

30. fatty-acid-CoA ligase (decanoate transport via vectoral Co-A coupling) (rxn08448_c0), EC 6.2.1.2, 6.2.1.3
   ATP [cytosol] + CoA [cytosol] + H+ [extracellular space] + Decanoate [extracellular space] → PPi [cytosol] + 2 H+ [cytosol] + AMP [cytosol] + Decanoyl-CoA [cytosol]
   Genes: KDHFCO_09475

31. fatty-acid-CoA ligase (dodecanoate transport via vectoral Co-A coupling) (rxn08449_c0), EC 6.2.1.2, 6.2.1.3
   ATP [cytosol] + CoA [cytosol] + H+ [extracellular space] + ddca [extracellular space] → PPi [cytosol] + 2 H+ [cytosol] + AMP [cytosol] + Lauroyl-CoA [cytosol]
   Genes: KDHFCO_09475

32. fatty-acid-CoA ligase (tetradecanoate transport via vectoral Co-A coupling) (rxn08450_c0), EC 6.2.1.2, 6.2.1.3
   ATP [cytosol] + CoA [cytosol] + H+ [extracellular space] + Myristic acid [extracellular space] → PPi [cytosol] + 2 H+ [cytosol] + AMP [cytosol] + Myristoyl-CoA [cytosol]
   Genes: KDHFCO_09475

33. fatty-acid-CoA ligase (tetradecenoate transport via vectoral Co-A coupling) (rxn08451_c0), EC 6.2.1.2, 6.2.1.3
   ATP [cytosol] + CoA [cytosol] + H+ [extracellular space] + tetradecenoate [extracellular space] → PPi [cytosol] + H+ [cytosol] + AMP [cytosol] + Tetradecenoyl-CoA [cytosol]
   Genes: KDHFCO_09475

34. fatty-acid-CoA ligase (hexadecanoate transport via vectoral Co-A coupling) (rxn08452_c0), EC 6.2.1.2, 6.2.1.3
   ATP [cytosol] + CoA [cytosol] + H+ [extracellular space] + Palmitate [extracellular space] → PPi [cytosol] + 2 H+ [cytosol] + AMP [cytosol] + Palmitoyl-CoA [cytosol]
   Genes: KDHFCO_09475

35. fatty-acid-CoA ligase (hexadecenoate transport via vectoral Co-A coupling) (rxn08453_c0), EC 6.2.1.2, 6.2.1.3
   ATP [cytosol] + CoA [cytosol] + H+ [extracellular space] + hexadecenoate [extracellular space] → PPi [cytosol] + H+ [cytosol] + AMP [cytosol] + Hexadecenoyl-CoA [cytosol]
   Genes: KDHFCO_09475

36. fatty-acid-CoA ligase (octadecanoate transport via vectoral Co-A coupling) (rxn08454_c0), EC 6.2.1.2, 6.2.1.3
   ATP [cytosol] + CoA [cytosol] + H+ [extracellular space] + ocdca [extracellular space] → PPi [cytosol] + 2 H+ [cytosol] + AMP [cytosol] + strcoa [cytosol]
   Genes: KDHFCO_09475

37. fatty-acid-CoA ligase (octadecenoate transport via vectoral Co-A coupling) (rxn08455_c0), EC 6.2.1.2, 6.2.1.3
   ATP [cytosol] + CoA [cytosol] + H+ [extracellular space] + octadecenoate [extracellular space] → PPi [cytosol] + H+ [cytosol] + AMP [cytosol] + Octadecenoyl-CoA [cytosol]
   Genes: KDHFCO_09475

38. fatty-acid-CoA ligase (hexanoate transport via vectoral Co-A coupling) (rxn08456_c0), EC 6.2.1.2, 6.2.1.3
   ATP [cytosol] + CoA [cytosol] + H+ [extracellular space] + Hexanoate [extracellular space] → PPi [cytosol] + 2 H+ [cytosol] + AMP [cytosol] + Hexanoyl-CoA [cytosol]
   Genes: KDHFCO_09475

39. fatty-acid-CoA ligase (octanoate transport via vectoral Co-A coupling) (rxn08457_c0), EC 6.2.1.2, 6.2.1.3
   ATP [cytosol] + CoA [cytosol] + H+ [extracellular space] + octanoate [extracellular space] → PPi [cytosol] + 2 H+ [cytosol] + AMP [cytosol] + Octanoyl-CoA [cytosol]
   Genes: KDHFCO_09475

40. fatty-acid--CoA ligase (octadecynoate) (rxn09447_c0), EC 6.2.1.2, 6.2.1.3
   ATP + CoA + octadecynoate → PPi + AMP + Octadecynoyl-CoA  (cytosol)
   Genes: KDHFCO_09475

41. acyl-coenzyme A ligase (rxn09449_c0), EC 6.2.1.2, 6.2.1.3
   ATP + CoA + ocdca → PPi + H+ + AMP + strcoa  (cytosol)
   Genes: KDHFCO_09475
   MetaNetX MNXR99164

42. acyl-coenzyme A ligase (rxn09452_c0), EC 6.2.1.2, 6.2.1.3
   ATP + CoA + ddca → PPi + H+ + AMP + Lauroyl-CoA  (cytosol)
   Genes: KDHFCO_09475
   MetaNetX MNXR120051

43. fatty-acid--CoA ligase (decanoate), peroxisomal (rxn09453_c0), EC 6.2.1.2, 6.2.1.3
   ATP + CoA + Decanoate → PPi + H+ + AMP + Decanoyl-CoA  (cytosol)
   Genes: KDHFCO_09475
   MetaNetX MNXR118203

44. 1-octanal dehydrogenase (NAD+) (rxn09975_c0), EC 1.2.1.3, 1.1.1.70
   H2O + NAD + octanal ⇌ 2 H+ + NADH + octanoate  (cytosol)
   Genes: KDHFCO_12640
   MetaNetX MNXR95760

45. octanoyl-CoA ligase (rxn09444_c0), EC 6.2.1.2, 6.2.1.3
   ATP + CoA + octanoate → PPi + H+ + AMP + Octanoyl-CoA  (cytosol)
   Genes: KDHFCO_09475
   MetaNetX MNXR99205

46. fatty aldehyde dehydrogenase (rxn19124_c0), EC 1.2.1.3, 1.1.1.70
   H2O + NAD + 1-Octanal ⇌ 2 H+ + NADH + octanoate  (cytosol)
   Genes: KDHFCO_12640

47. fatty-acid--CoA ligase (Iso-C16:1) (rxn10019_c0), EC 6.2.1.2, 6.2.1.3
   ATP + CoA + Fatty acid (Iso-C16:1) ⇌ PPi + H+ + AMP + Iso-C16:1 CoA  (cytosol)
   Genes: KDHFCO_09475

48. fatty-acid--CoA ligase (anteiso-C17:1) (rxn10020_c0), EC 6.2.1.2, 6.2.1.3
   ATP + CoA + Fatty acid (Anteiso-C17:1) ⇌ PPi + H+ + AMP + Anteiso-C17:1 CoA  (cytosol)
   Genes: KDHFCO_09475

49. fatty-acid--CoA ligase (Iso-C17:1) (rxn10021_c0), EC 6.2.1.2, 6.2.1.3
   ATP + CoA + Fatty acid (Iso-C17:1) ⇌ PPi + H+ + AMP + Iso-C17:1 CoA  (cytosol)
   Genes: KDHFCO_09475

50. fatty-acid--CoA ligase (Iso-C14:0) (rxn10404_c0), EC 6.2.1.2, 6.2.1.3
   ATP + CoA + fa1 → PPi + AMP + Iso-C14:0 CoA  (cytosol)
   Genes: KDHFCO_09475

51. fatty-acid--CoA ligase (anteiso-C15:0) (rxn10405_c0), EC 6.2.1.2, 6.2.1.3
   ATP + CoA + fa4 → PPi + AMP + Anteiso-C15:0 CoA  (cytosol)
   Genes: KDHFCO_09475

52. fatty-acid--CoA ligase (Iso-C15:0) (rxn10406_c0), EC 6.2.1.2, 6.2.1.3
   ATP + CoA + fa3 → PPi + AMP + Iso-C15:0 CoA  (cytosol)
   Genes: KDHFCO_09475

53. fatty-acid--CoA ligase (Iso-C16:0) (rxn10407_c0), EC 6.2.1.2, 6.2.1.3
   ATP + CoA + fa6 → PPi + AMP + Iso-C16:0 CoA  (cytosol)
   Genes: KDHFCO_09475

54. fatty-acid--CoA ligase (Iso-C17:0) (rxn10409_c0), EC 6.2.1.2, 6.2.1.3
   ATP + CoA + fa11 → PPi + AMP + Iso-C17:0 CoA  (cytosol)
   Genes: KDHFCO_09475

55. acyl coa transferase (c18:1(c9)) (rxn12282_c0), EC 6.2.1.2, 6.2.1.3
   ATP + CoA + Oleate → PPi + H+ + AMP + cis-octadec-9-enoyl-coa  (cytosol)
   Genes: KDHFCO_09475
   MetaNetX MNXR122919

56. 3-Butyn-1-al:NAD+ oxidoreductase (rxn33160_c0), EC 1.2.1.3, 1.1.1.70
   H2O + NAD + 3-Butyn-1-al ⇌ 2 H+ + NADH + 3-Butynoate  (cytosol)
   Genes: KDHFCO_12640

57. ALDEHYDE DEHYDROGENASE (rxn38862_c0), EC 1.2.1.3, 1.1.1.70
   H2O + NAD + 2-Oxopropanal → 2 H+ + Pyruvate + NADH  (cytosol)
   Genes: KDHFCO_12640